L-rhamnose degradation II in an organism or community that the file does not name
Subsystem of B_producta (DriesClose/Validation-PaRMMoSaHN), a genome-scale metabolic model of an organism or community that the file does not name. It holds 4 reactions and 4 genes.

- H2O + NAD + 2-Oxopropanal → 2 H+ + Pyruvate + NADH in the cytosol. Pyruvaldehyde:NAD+ oxidoreductase (EC 1.2.1.22), encoded by OCPOBL_13455. KEGG R00203; MetaNetX MNXR106430.
- H2O + NAD + L-Lactaldehyde → 2 H+ + NADH + L-Lactate in the cytosol. (S)-lactaldehyde:NAD+ oxidoreductase (EC 1.2.1.21), encoded by OCPOBL_13455. KEGG R01446; MetaNetX MNXR101018.
- NAD + L-Rhamnofuranose ⇌ H+ + NADH + L-Rhamno-1,4-lactone in the cytosol. L-Rhamnofuranose:NAD+ 1-oxidoreductase (EC 1.1.1.173), encoded by OCPOBL_03325 or OCPOBL_27160 or OCPOBL_27470. KEGG R03942; MetaNetX MNXR108543.
- NAD + L-Fucose ⇌ H+ + NADH + L-Fucono-1,5-lactone in the cytosol. L-fucose:NAD+ 1-oxidoreductase (EC 1.1.1.173), encoded by OCPOBL_03325 or OCPOBL_27160 or OCPOBL_27470. KEGG R08926; MetaNetX MNXR112417.

Genes: OCPOBL_13455, OCPOBL_03325, OCPOBL_27160, OCPOBL_27470